657316.3 (emmamglass/Bacterial_Pathogens_GENRE_Database): Reactions with no subsystem
Organism: Megamonas hypermegale ART12/1
118 reactions and 155 genes.
Identifiers like mhg:MHY_23720 are KEGG genes, often of other species, which seem to stand in for this genome's matching genes.

1. (S)-2-Acetolactate pyruvate-lyase (carboxylating), EC 2.2.1.6
   2-Hydroxyethyl-ThPP + Pyruvate <=> TPP + (2S)-2-hydroxy-2-methyl-3-oxobutanoate  (cytosol)
   Genes: mhg:MHY_23720 or mhg:MHY_23730

2. (S)-2-Aceto-2-hydroxybutanoate pyruvate-lyase (carboxylating), EC 2.2.1.6
   2-Oxobutyrate + 2-Hydroxyethyl-ThPP <=> 2-Aceto-2-hydroxybutanoate + TPP  (cytosol)
   Genes: mhg:MHY_23720 or mhg:MHY_23730

3. 2-Acetolactate pyruvate-lyase (carboxylating), EC 2.2.1.6
   Pyruvate + 2-Hydroxyethyl-ThPP <=> TPP + ALCTT  (cytosol)
   Genes: mhg:MHY_23720 or mhg:MHY_23730

4. tRNA-guanine:queuine tRNA-ribosyltransferase, EC 2.4.2.29
   Base Q + tRNA guanine <=> tRNA queuine + Guanine  (cytosol)
   Genes: mhg:MHY_01740 or psf:PSE_3210

5. L-lysine:[tRNA(Ile2)]-cytidine34 ligase (AMP-forming), EC 6.3.4.19
   [tRNA(Ile2)]-cytidine34 + ATP + L-Lysine <=> [tRNA(Ile2)]-lysidine34 + H2O + PPi + AMP  (cytosol)
   Genes: mfun:GXM21_09135 or lsz:JCM16776_1286 or mhg:MHY_22820

6. Cyanoglycoside glucohydrolase, EC 3.2.1.21
   Cyanoglycoside + H2O <=> Cyanohydrin + D-Glucose  (cytosol)
   Genes: now:GBF35_11770 or noa:BKM31_32915

7. B-Galactosidase, EC 3.2.1.108, 3.2.1.23
   Galactose + D-Glucose => LACT + H2O  (cytosol)
   Genes: fmg:HYN48_03960 or mhg:MHY_01570 or fgg:FSB75_17425 or mhg:MHY_19880

8. Pled, EC 2.7.7.65
   2 GTP <=> cdiGMP + 2 PPi + 2 H+  (cytosol)
   Genes: wsu:WS0344 or tjr:TherJR_1765 or csn:Cyast_1025 or ges:VT84_11865 or sus:Acid_4616 or mbu:Mbur_2108 or awa:AA650_14330 or din:Selin_2550 or mhor:MSHOH_2111

9. R05659
   2-Inosose => D-2,3-Diketo 4-deoxy-epi-inositol + H2O  (cytosol)
   Genes: mhg:MHY_06440 or mfun:GXM21_00195

10. 3'(2'),5'-BISPHOSPHATE-NUCLEOTIDASE-RXN, EC 3.1.3.7
   Adenosine 3-5-bisphosphate + H2O => Phosphate + AMP  (cytosol)
   Genes: kst:KSMBR1_2007 or mfun:GXM21_05530 or mfun:GXM21_05360 or dal:Dalk_2742 or ssm:Spirs_2422

11. acyl-ACP:sn-glycerol-3-phosphate 1-O-acyltransferase, EC 2.3.1.15
   Acyl-[acyl-carrier protein] + Glycerol-3-phosphate <=> 1-Acyl-sn-glycerol 3-phosphate + ACP  (cytosol)
   Genes: mhg:MHY_23870 or mfun:GXM21_09010 or mfun:GXM21_03080

12. acyl-ACP:1-acyl-sn-glycerol-3-phosphate 2-O-acyltransferase, EC 2.3.1.51
   1-Acyl-sn-glycerol 3-phosphate + Acyl-[acyl-carrier protein] <=> 1,2-diacyl-sn-glycerol 3-phosphate + ACP  (cytosol)
   Genes: mhg:MHY_23800

13. glycoprotein-phosphatidylinositol phosphatidohydrolase, EC 3.1.4.50
   H2O <=> 1,2-diacyl-sn-glycerol 3-phosphate  (cytosol)

14. rxn40634_c, EC 6.2.1.ad
   ATP + Glycine + ACP <=> PPi + AMP  (cytosol)

15. rxn45246_c
   strcoa + 6 NADPH + 9 H+ + 3 D-methylmalonyl-CoA + ACP <=> 3 H2O + 6 NADP + 4 CoA + 3 CO2  (cytosol)

16. glycerol-3-phosphate acyltransferase (C14:0), EC 2.3.1.15
   Glycerol-3-phosphate + Myristoyl-ACP <=> 1-tetradecanoyl-sn-glycerol 3-phosphate + ACP  (cytosol)

17. 1-tetradecanoyl-sn-glycerol 3-phosphate O-acyltransferase (n-C14:0), EC 2.3.1.51
   1-tetradecanoyl-sn-glycerol 3-phosphate + H+ + Myristoyl-ACP <=> 1,2-ditetradecanoyl-sn-glycerol 3-phosphate + ACP  (cytosol)

18. Butyryl [Acyl Carrier Protein] Malonyl [Acyl Carrier Protein] C Acyltransferase Decarboxylating
   18 H+ + 15 Butyryl-ACP + 4 Malonyl-acyl-carrierprotein- <=> 4 CO2 + 4 3-Oxohexanoyl-[acp] + 15 ACP  (cytosol)

19. diacylglycerol kinase (n-C14:0), EC 2.7.1.107
   1,2-Diacyl-sn-glycerol ditetradecanoyl + ATP <=> 1,2-ditetradecanoyl-sn-glycerol 3-phosphate + ADP  (cytosol)

20. CDP-Diacylglycerol pyrophostatase (n-C14:0), EC 3.6.1.26
   CDP-1,2-ditetradecanoylglycerol + H2O <=> CMP + H+ + 1,2-ditetradecanoyl-sn-glycerol 3-phosphate  (cytosol)

21. Atp:L-Selenomethione S-Adenosyltransferase, EC 2.5.1.6
   H2O + ATP + Selenomethionine <=> Se-Adenosylselenomethionine + Phosphate + PPi + H+  (cytosol)
   Genes: mhg:MHY_12350

22. O3-Acetyl-L-serine acetate-lyase (adding hydrogen sulfide), EC 2.5.1.47, 2.5.1.49
   H2S2O3 + O-Acetyl-L-serine + trdrd <=> Acetate + Sulfite + L-Cysteine + trdox + H+  (cytosol)
   Genes: mhg:MHY_18160 or mfun:GXM21_08545 or mhg:MHY_18150

23. Hydrogen Sulfide Nadp Oxidoreductase
   3 H2O + NADP + H2S <=> NADPH + 5 H+ + Sulfite  (cytosol)
   Genes: ckn:Calkro_1510

24. biotin synthase (ala-L producing)
   L-Cysteine + Dethiobiotin => L-Alanine + 2 H+ + BIOT  (cytosol)

25. N-Acetylmuramoyl-Ala amidohydrolase, EC 3.5.1.28
   N-Acetylmuramoyl-Ala + H2O <=> N-Acetyl-D-muramoate + L-Alanine  (cytosol)
   Genes: mhg:MHY_19560 or tpz:Tph_c02620 or aar:Acear_1269 or bwe:BcerKBAB4_1576 or dku:Desku_2110 or mfun:GXM21_11215 or mfun:GXM21_08905 or mfun:GXM21_06390 or pms:KNP414_06452 or sgy:Sgly_0529 or pmw:B2K_16365 or cth:Cthe_0605 or dmi:Desmer_1555

26. Protein biosynthesis
   0.5 L-Alanine + 0.25 L-Arginine + 0.5 L-Asparagine + 0.5 L-Aspartate + 0.05 L-Cysteine + 0.25 L-Glutamine + 0.5 L-Glutamate + 0.5 Glycine + 0.05 L-Histidine + 0.5 L-Isoleucine + 0.5 L-Leucine + 0.5 L-Lysine + 0.25 L-Methionine + 0.5 L-Phenylalanine + 0.25 L-Proline + 0.5 L-Serine + 0.5 L-Threonine + 0.05 L-Tryptophan + 0.25 L-Tyrosine + 0.5 L-Valine + H2O + 20 ATP => Protein biosynthesis + 20 ADP + 20 Phosphate  (cytosol)

27. Biomass Reaction
   0.4 Protein biosynthesis + 0.15 RNA transcription + 0.05 DNA replication + 0.05 Lipid + 0.2 Cofactor Pool + 20 H2O + 20 ATP => Biomass + 20 ADP + 20 Phosphate  (cytosol)

28. Protein Synthesis C
   1.527 L-Glutamate + 0.044 Glycine + 1.153 L-Alanine + 5.7e-05 L-Lysine + 0.414 L-Aspartate + 0.096 L-Arginine + 0.612 L-Serine + 0.123 L-Methionine + 0.004 L-Tryptophan + 0.313 L-Phenylalanine + 0.244 L-Tyrosine + 1.509 L-Leucine + 0.091 L-Histidine + 0.762 L-Proline + 0.249 L-Valine + 0.175 L-Threonine + 0.464 L-Isoleucine + 0.031 L-Cystine <=> Protein  (cytosol)

29. rxn05787
   Protein <=> L-Glutamyl-tRNA-Glu  (cytosol)

30. L Glutamate Trna Glu Ligase Amp Forming
   33 ATP + 26 L-Glutamate + 12 tRNA-Glu <=> 22 PPi + 43 AMP + 39 H+ + 6 L-Glutamyl-tRNA-Glu  (cytosol)

31. Cofactor Pool
   0.005 BIOT + 0.005 PAN + 0.005 Pyridoxol + 0.005 Folate + 0.005 Nicotinamide + 0.005 ABEE + 0.005 Riboflavin + 0.005 Thiamin + 0.005 Co2+ + 0.005 Mn2+ + 0.005 Mg + 0.005 Na+ + 0.005 Ca2+ + 0.005 Fe2+ + 0.005 K+ + 0.005 Cl- + 0.005 Acetyl-CoA + 0.0005 CoA + 0.0005 FAD + 0.005 NAD + 0.005 NADH + 0.005 NADP + 0.005 NADPH + 0.005 ATP + 0.005 ADP + 0.5 Phosphate + 0.005 PPi + 0.005 GTP + 0.005 GDP => Cofactor Pool  (cytosol)

32. NADPH:CoA-glutathione oxidoreductase, EC 1.8.1.10
   2 L-Cysteine + NADP <=> L-Cystine + NADPH + H+  (cytosol)

33. Se-Adenosylselenohomocysteine hydrolase, EC 3.3.1.1
   Se-Adenosylselenohomocysteine + H2O <=> Selenohomocysteine + Adenosine  (cytosol)
   Genes: mhg:MHY_23100

34. CTP: 2-C-Methyl-D-erythritol 4-phosphate cytidylyltransferase, EC 2.7.7.60
   4--cytidine5-diphospho-2-C-methyl-D-erythritol + PPi => 2-C-methyl-D-erythritol4-phosphate + ADP + CTP  (cytosol)
   Genes: mhg:MHY_25080

35. CTP,CTP,ATP:tRNA cytidylyl,cytidylyl,adenylyltransferase, EC 2.7.7.72
   tRNA precursor + 2 CTP + ATP <=> tRNA with a 3' CCA end + 3 PPi  (cytosol)
   Genes: dai:Desaci_3292 or mhg:MHY_23930

36. ATP:tRNA adenylyltransferase, EC 2.7.7.72
   tRNA with a 3' CC + ATP <=> PPi + H+ + tRNA with a 3' CCA end  (cytosol)
   Genes: dai:Desaci_3292 or mhg:MHY_23930

37. CTP:tRNA cytidylyltransferase, EC 2.7.7.72
   CTP + tRNA precursor <=> tRNA with a 3' cytidine + PPi  (cytosol)
   Genes: dai:Desaci_3292 or mhg:MHY_23930

38. CTP:tRNA cytidylyltransferase, EC 2.7.7.72
   CTP + tRNA with a 3' cytidine <=> tRNA with a 3' CC + PPi + H+  (cytosol)
   Genes: dai:Desaci_3292 or mhg:MHY_23930

39. RNA transcription
   0.5 CTP + 0.5 UTP + 2 ATP + 0.5 GTP + H2O => RNA transcription + 2 ADP + 2 Phosphate + PPi  (cytosol)

40. Purine-Nucleoside:Phosphate Ribosyltransferase, EC 2.4.2.1
   Purine + Ribose 1-phosphate => Nebularine + Phosphate  (cytosol)
   Genes: mhg:MHY_28570 or apv:Apar_0977

41. ATP:adenylylsulfate 3'-phosphotransferase, EC 2.7.1.25
   Adenylylselenate + ATP <=> 3'-Phosphoadenylylselenate + ADP + H+  (cytosol)
   Genes: cad:Curi_c25190 or brk:CWS35_01960 or cfus:CYFUS_006199 or ipo:Ilyop_2848 or och:CES85_5323 or apt:APA01_11630 or pmob:HG718_01310 or tmo:TMO_0687

42. NADH:(quinone-acceptor) oxidoreductase, EC 1.6.5.2
   Vitamin K + NADH + H+ <=> Reduced Vitamin K + NAD  (cytosol)
   Genes: dat:HRM2_16600 or nth:Nther_0880

43. Glucose 6-Phosphate Dehydrogenase (G6P-A), EC 1.1.1.49
   NADP + 6-O-phosphonato-alpha-D-glucopyranose <=> NADPH + H+ + 6-phospho-D-glucono-1-5-lactone  (cytosol)
   Genes: mhg:MHY_09930 or mfun:GXM21_06555

44. 2-oxoglutarate synthase, EC 1.2.7.3
   Succinyl-CoA + CO2 + H+ + Reducedferredoxin <=> CoA + 2-Oxoglutarate + Oxidizedferredoxin  (cytosol)
   Genes: mhg:MHY_05380 or mhg:MHY_05400 or mhg:MHY_05390 or mfun:GXM21_12325

45. (FeFe)-hydrogenase, EC 1.12.7.2, 1.12.99.-
   2 H+ + 2 Reducedferredoxin <=> 2 Oxidizedferredoxin + H2  (cytosol)
   Genes: csep:CP523_07965

46. rxn41598_c, EC 1.18.6.2
   12 Reduced-ferredoxins + 40 H2O + 40 ATP + N2 <=> 12 Oxidized-ferredoxins + 40 ADP + 40 Phosphate + 2 NH3 + 26 H+ + 3 H2  (cytosol)

47. biotin carboxylase, EC 6.3.4.14
   ATP + H2CO3 + Holo-[carboxylase] <=> Carboxybiotin-carboxyl-carrier protein + ADP + Phosphate + H+  (cytosol)
   Genes: mhg:MHY_06030

48. O4 Succinyl L Homoserine Hydrogen Sulfide S 3 Amino 3 Carboxypropyl Transferase; O Succinyl L Homoserine Succinate Lyase Adding Hydrogen Sulfide
   Thioether + O-Succinyl-L-homoserine <=> Succinate + Homocysteine  (cytosol)
   Genes: psn:Pedsa_0233

49. 3-octaprenyl-4-hydroxybenzoate carboxy-lyase, EC 4.1.1.-
   2-Octaprenylphenol + CO2 => 3-Octaprenyl-4-hydroxybenzoate + ADP  (cytosol)
   Genes: mhg:MHY_18010 or mfun:GXM21_03380 or mfun:GXM21_02965

50. L-serine:tRNASec ligase (AMP-forming), EC 6.1.1.11
   L-Serine + tRNA(Sec) + ATP <=> L-Seryl-tRNA(Sec) + 2 ADP + PPi + AMP  (cytosol)
   Genes: mhg:MHY_04820

51. Aconitate Hydratase, Glyoxysome, EC 4.2.1.3
   Citrate <=> Isocitrate  (cytosol)
   Genes: mfun:GXM21_00700 or mhg:MHY_29120

52. Acylphosphatase, EC 3.6.1.7
   H2O + 1,3-Bisphospho-D-glycerate => Phosphate + H+ + 3-Phosphoglycerate  (cytosol)
   Genes: pecq:AD017_30410 or mhg:MHY_09880

53. Fructokinase, EC 2.7.1.1, 2.7.1.4
   ATP + D-Fructose <=> ADP + H+ + D-fructose-6-phosphate  (cytosol)
   Genes: mhg:MHY_04720

54. diphosphate:D-fructose-6-phosphate 1-phosphotransferase, EC 2.7.1.90
   PPi + D-fructose-6-phosphate => ADP + Phosphate + D-fructose-1,6-bisphosphate  (cytosol)
   Genes: mhg:MHY_24560 or cale:FDN13_09785

55. Melibiose Galactohydrolase (Glc-A)
   H2O + Melibiose <=> Galactose + ALPHA-D-GLUCOSE  (cytosol)
   Genes: mfun:GXM21_07200 or rum:CK1_15360 or mhg:MHY_28160 or mhg:MHY_27260 or mhg:MHY_17160

56. Isomaltase, EC 3.2.1.10
   Dextrin + 2 H2O <=> 2 ALPHA-D-GLUCOSE  (cytosol)
   Genes: cbe:Cbei_0735

57. R06199, EC 3.2.1.10, 3.2.1.3
   H2O + Dextrin <=> ALPHA-D-GLUCOSE  (cytosol)
   Genes: cbe:Cbei_0735

58. Histidinol dehydrogenase, EC 1.1.1.23
   H2O + 2 NAD + L-Histidinol <=> 2 NADH + 3 H+ + L-Histidine  (cytosol)
   Genes: mfun:GXM21_03925

59. 4-amino-4-deoxy-alpha-L-arabinopyranosyl ditrans,octacis-undecaprenyl phosphate:KDO2-lipid A 4-amino-4-deoxy-alpha-L-arabinopyranosyltransferase, EC 2.4.2.43
   kdo2-lipid a + Undecaprenyl phosphate alpha-L-Ara4N <=> alpha-Kdo-(2->4)-alpha-Kdo-(2->6)-[4-P-L-Ara4N]-lipid A + (2Z,6Z,10Z,14Z,18Z,22Z,26Z,30Z,34E,38E)-3,7,11,15,19,23,27,31,35,39,43-undecamethyltetratetraconta-2,6,10,14,18,22,26,30,34,38,42-undecaen-1-yl phosphate  (cytosol)
   Genes: mfun:GXM21_11540 or mfun:GXM21_11525

60. Undecaprenyl Phosphate-Alpha-L-Ara4N Transferase, EC 2.4.2.43
   Lipid IV(A) + Undecaprenyl phosphate alpha-L-Ara4N <=> Lipid IIA + (2Z,6Z,10Z,14Z,18Z,22Z,26Z,30Z,34E,38E)-3,7,11,15,19,23,27,31,35,39,43-undecamethyltetratetraconta-2,6,10,14,18,22,26,30,34,38,42-undecaen-1-yl phosphate  (cytosol)
   Genes: mfun:GXM21_11540 or mfun:GXM21_11525

61. Undecaprenyl Phosphate-Alpha-L-Ara4N Transferase, EC 2.4.2.43
   kdo2-lipid iva + Undecaprenyl phosphate alpha-L-Ara4N <=> 4'-alpha-L-Ara4N-alpha-KDO-(2->4)-alpha-KDO-(2->6)-lipid IVA + (2Z,6Z,10Z,14Z,18Z,22Z,26Z,30Z,34E,38E)-3,7,11,15,19,23,27,31,35,39,43-undecamethyltetratetraconta-2,6,10,14,18,22,26,30,34,38,42-undecaen-1-yl phosphate  (cytosol)
   Genes: mfun:GXM21_11540 or mfun:GXM21_11525

62. UDP-glucose:ditrans,octacis-undecaprenyl-phosphate glucose phosphotransferase, EC 2.7.8.31
   (2Z,6Z,10Z,14Z,18Z,22Z,26Z,30Z,34E,38E)-3,7,11,15,19,23,27,31,35,39,43-undecamethyltetratetraconta-2,6,10,14,18,22,26,30,34,38,42-undecaen-1-yl phosphate + UDP-glucose <=> alpha-D-Glucopyranosyl-diphospho-ditrans,octacis-undecaprenol + UMP  (cytosol)
   Genes: psu:Psesu_2996

63. Minor Teichoic Acid Synthesis (N=30)
   30 UDP-N-acetyl-D-galactosamine + 30 H2O + 30 UDP-glucose <=> tcam + 30 UDP + 60 H+ + 30 UMP  (cytosol)

64. TECA4S
   H2O + 30 UDP-glucose + 30 UDP-N-acetyl-D-galactosamine <=> 30 UDP + 30 H+ + 30 UMP + tcam  (cytosol)

65. (Deoxyribonucleotide)n:5'-phospho-(deoxyribonucleotide)m ligase (AMP-forming, NMN-forming), EC 6.5.1.2
   DNA 5'-phosphate + NAD <=> DNA + AMP + Nicotinamide ribonucleotide  (cytosol)
   Genes: rum:CK1_05510 or mfun:GXM21_04110 or dtn:DTL3_1755

66. (Deoxyribonucleotide)n:5'-phospho-(deoxyribonucleotide)m ligase (AMP-forming), EC 6.5.1.1
   DNA 5'-phosphate + ATP <=> PPi + AMP + DNA  (cytosol)
   Genes: mgos:DIU38_006105

67. R05511_c, EC 3.1.1.45
   cis-2-Chlorodienelactone + H2O => 2-Chloromaleylacetate + ADP  (cytosol)
   Genes: dpg:DESPIGER_0862

68. ATP:N-acetyl-D-glucosamine 1-phosphotransferase, EC 2.7.1.162
   ATP + N-Acetyl-beta-D-glucosamine <=> 2-acetamido-2-deoxy-1-O-phosphonato-alpha-D-glucopyranose + ADP + H+  (cytosol)
   Genes: pmz:HMPREF0659_A5818 or labp:FJ695_01545

69. [enzyme]-S-sulfanylcysteine:tRNA-uridine sulfurtransferase(ATP-hydrolysing), EC 2.8.1.4
   tRNA uridine + C15812 + ATP <=> C15811 + tRNA containing s2U + PPi + AMP  (cytosol)
   Genes: mfun:GXM21_08495

70. tRNA uridine 5-carboxymethylaminomethyl modification
   Glycine + 5-Formyltetrahydrofolate + tRNA containing s2U + AH2 <=> tRNA containing cnm5s2U + H2O + Tetrahydrofolate + A  (cytosol)
   Genes: vni:VIBNI_A3885 or mpul:BLA55_01335 or dav:DESACE_09490 or dwd:DSCW_41890 or mhg:MHY_05860 or ttm:Tthe_2752 or phy:AJ81_04495 or bvo:Pan97_09500 or mfun:GXM21_12510

71. Cyclohexa 1 5 Diene 1 Carbonyl Coa Acceptor Oxidoreductase Aromatizing Atp Forming
   Benzoyl-CoA + 2 H2O + 2 ATP + AH2 <=> Cyclohexa-1,5-dienecarbonyl-CoA + 2 Phosphate + A  (cytosol)
   Genes: dgi:Desgi_1430 or gac:GACE_0797

72. Butanoyl Coa Acceptor 2 3 Oxidoreductase, EC 1.3.8.1
   Butyryl-CoA + A <=> Crotonyl-CoA + AH2  (cytosol)
   Genes: ctc:CTC_01387

73. Udp Glucose Nad 6 Oxidoreductase
   H2O + NAD + UDP-glucose => NADH + 4 H+ + UDPglucuronate  (cytosol)
   Genes: mfun:GXM21_10830 or mhg:MHY_01400

74. Starch Synthase, EC 2.4.1.21
   ADPglucose <=> ADP + Amylose  (cytosol)
   Genes: mfun:GXM21_11140

75. 1,4-alpha-glucan branching enzyme / starch branching enzyme class II (SBE2-1), EC 2.4.1.18
   2 Amylose <=> Starch  (cytosol)
   Genes: mfun:GXM21_11145 or mhg:MHY_02330 or fpn:ABE65_014095

76. [matodextrin has been excluded, C unbalanced]beta-amylase (BMY1) / 1,4-alpha-D-glucan maltohydrolase, EC 3.2.1.2
   H2O + Starch <=> Maltose  (cytosol)
   Genes: dfg:B0537_07160 or aarg:Aargi30884_12090

77. Dolichyl-Diphosphooligosaccharide:Protein-L-Asparagine Oligopolysaccharidotransferase, EC 2.4.1.119, 2.4.99.18
   Protein asparagine + Oligosaccharide-PP-Dol <=> Glycoprotein with the oligosaccharide chain attached by N-glycosyl linkage to protein L-asparagine + Dolichyl diphosphate  (cytosol)
   Genes: nga:Ngar_c06000

78. Acetaldehyde oxime hydro-lyase, EC 4.99.1.5
   Aldoxime <=> R-CN + H2O  (cytosol)
   Genes: noh:G5V57_16060

79. Dihydrolipoamide Dehydrogenase, EC 1.8.1.4
   Dihydrolipoamide + NAD <=> NADH + H+ + Lipoamide  (cytosol)
   Genes: fper:ACH24_00555 or mhg:MHY_28860

80. 3-Methyl-2-Oxobutanoate:Lipoamide Oxidoreductase(Decarboxylating And Acceptor-2-Methylpropanoylating), EC 1.2.4.4
   H+ + 3-Methyl-2-oxobutanoate + Lipoamide => S-(2-Methylpropionyl)-dihydrolipoamide + CO2  (cytosol)
   Genes: sta:STHERM_c19760

81. 2-oxoisovalerate dehydrogenase, putative / 3-methyl-2-oxobutanoate dehydrogenase, putative / branched-chain alpha-keto acid dehydrogenase E1 alpha subunit, putative, EC 1.2.4.4
   2-Oxo-3-methylvalerate + H+ + Lipoamide <=> S-(2-Methylbutanoyl)-dihydrolipoamide + CO2  (cytosol)
   Genes: sta:STHERM_c19760

82. 4-Methyl-2-Oxopentanoate:[Dihydrolipoyllysine-Residue (2-Methylpropanoyl)Transferase] Lipoyllysine 2-Oxidoreductase (Decarboxylating, Acceptor-2-Methylpropanoylating), EC 1.2.4.4
   4MOP + Lipoamide <=> S-(3-Methylbutanoyl)-dihydrolipoamide-E + CO2  (cytosol)
   Genes: sta:STHERM_c19760

83. GDP-mannose:D-Glc-beta-(1->4)-Glc-alpha-1-diphospho-ditrans,octacis-undecaprenol 3-alpha-mannosyltransferase, EC 2.4.1.252
   D-Glc-beta-(1->4)-Glc-alpha-1-diphospho-ditrans,octacis-undecaprenol + GDP-mannose <=> D-Man-alpha-(1->3)-D-Glc-beta-(1->4)-D-Glc-alpha-1-diphospho-ditrans,octacis-undecaprenol + GDP  (cytosol)
   Genes: sya:A6768_08575

84. rxn03282, EC 1.1.1.1
   5beta-Cholestane-3alpha,7alpha,26-triol + NAD <=> 3alpha,7alpha-Dihydroxy-5beta-cholestan-26-al + NADH + H+  (cytosol)
   Genes: pca:Pcar_2506

85. 2-dehydro-L-idonate:NADP+ 5-oxidoreductase, EC 1.1.1.274
   2-Dehydro-D-galactonate + NADP <=> 2,5-diketo-D-gluconate + NADPH + H+  (cytosol)
   Genes: apn:Asphe3_04040 or slp:Slip_0232

86. Cellulose Synthase (Udp-Forming), EC 2.4.1.12
   UDP-glucose <=> UDP + Cellulose  (cytosol)
   Genes: bgy:BGLY_4536

87. R06200, EC 3.2.1.4, 3.2.1.91
   2 Cellulose + H2O <=> CELB  (cytosol)
   Genes: mhg:MHY_19910 or rch:RUM_05620

88. Nicotinate Nucleotide Pyrophosphate Phosphoribosyltransferase Carboxylating
   H+ + 5 PRPP + 3 Quinolinate => 13 CO + 6 PPi + 3 Nicotinate ribonucleotide  (cytosol)
   Genes: mhg:MHY_05050

89. 6-Phospho-Beta-D-Glucosyl-(1->4)-D-Glucose 6-Phosphoglucohydrolase, EC 3.2.1.86
   cellobiose 6-phoshate + H2O <=> beta-D-Glucose + beta-D-Glucose 6-phosphate  (cytosol)
   Genes: mfun:GXM21_02290

90. (2S)-2-amino-4-deoxychorismate:FMN oxidoreductase, EC 1.3.99.24
   2-amino-2-deoxyisochorismic acid + FMN => 2-Amino-3-[(1-carboxyethenyl)oxy]benzoate + H+ + FMNH2  (cytosol)
   Genes: sgb:WQO_33810

91. 1 2 Dihydroxy 5 Methylthio Pent 1 En 3 One Oxygen Oxidoreductase Formate And Co Forming
   3 O2 + 2 1,2-dihydroxy-3-keto-5-methylthiopentene => 2 3-Methylthiopropionate + 4 Formate + 2 H+ + 3 CO  (cytosol)
   Genes: mfun:GXM21_10990

92. dTDPglucose 4-epimerase, EC 5.1.3.2
   dTDPglucose <=> dTDP-galactose  (cytosol)
   Genes: mhg:MHY_28220 or mtu:Rv0806c

93. Monocarboxylic acid amide amidohydrolase, EC 3.5.1.4
   Monocarboxylic acid amide + H2O <=> NH3 + Carboxylic acid  (cytosol)
   Genes: lagg:B0E33_10030

94. RXN-10033
   NH3 + H+ + 5-Dehydroquinate => 4 H2O + ABEE  (cytosol)

95. Phosphatidylglycerol synthase (n-C14:0), EC 2.7.8.5
   CDP-1,2-ditetradecanoylglycerol + Glycerol-3-phosphate <=> Phosphatidylglycerophosphate ditetradecanoyl + CMP  (cytosol)

96. Lipid composition
   0.005 Phosphatidylglycerophosphate ditetradecanoyl + 0.005 Phosphatidylglycerophosphate dihexadecanoyl + 0.005 Phosphatidylglycerol dioctadecanoyl + 0.005 Diglucosyl-1,2 dipalmitoylglycerol + 0.005 Diglucosyl-1,2 dimyristoylglycerol + 0.005 Monoglucosyl-1,2 dipalmitoylglycerol + 0.005 Monoglucosyl-1,2 dimyristoylglycerol => Lipid  (cytosol)

97. Sodium Pump, EC 3.6.3.9, 7.2.2.l
   H2O [extracellular] + 3 Na+ [extracellular] + ATP [cytosol] + 2 K+ [extracellular] <=> 3 Na+ [cytosol] + ADP [cytosol] + Phosphate [cytosol] + H+ [cytosol] + 2 K+ [cytosol]

98. Phosphatidylglycerol synthase (n-C16:0), EC 2.7.8.5
   CDP-1,2-dihexadecanoylglycerol + Glycerol-3-phosphate <=> Phosphatidylglycerophosphate dihexadecanoyl + CMP  (cytosol)

99. 3-isopropylmalate dehydrogenase
   NAD + 2-Isopropylmalate => NADH + CO2 + 4MOP  (cytosol)

100. acyl-CoA:malonyl-CoA C-acyltransferase (decarboxylating, oxoacyl-, EC 2.3.1.161
   Dihydromonacolin L => 11 NADPH + S-Adenosyl-L-methionine + Acetyl-CoA + 10 H+ + 8 Malonyl-CoA  (cytosol)

101. precorrin-6Y C5,15-methyltransferase (decarboxylating), EC 2.1.1.132
   2 S-Adenosyl-L-methionine + Cobalt-precorrin 6B <=> Cobalt-precorrin 8 + CO2 + 2 S-Adenosyl-homocysteine + H+  (cytosol)
   Genes: mfun:GXM21_01420 or mbn:Mboo_1230 or mfun:GXM21_01425

102. S-Adenosyl-L-methionine:tRNA (guanine-N1-)-methyltransferase
   S-Adenosyl-L-methionine + tRNA guanine <=> tRNA containing N1-methylguanine + S-Adenosyl-homocysteine + H+  (cytosol)
   Genes: byl:A4V09_05170 or mfun:GXM21_04645

103. S-adenosyl-L-methionine:rRNA (guanine-N2-)-methyltransferase, EC 2.1.1.171, 2.1.1.172, 2.1.1.173
   rRNA + S-Adenosyl-L-methionine <=> rRNA containing N2-methylguanine + S-Adenosyl-homocysteine  (cytosol)
   Genes: dsf:UWK_00711 or hbu:Hbut_1330 or mhg:MHY_16240 or fnu:FN0907 or gps:C427_2921

104. acetyl-CoA:phosphinothricin N-acetyltransferase, EC 2.3.1.183
   L-2-Amino-4-(hydroxymethylphosphinyl)butanoate + Acetyl-CoA <=> N-Acetylphinothricin + CoA + H+  (cytosol)
   Genes: stp:Strop_0082

105. DNA replication
   dATP + 0.5 dCTP + TTP + 0.5 dGTP + 4 ATP + H2O => DNA replication + 4 ADP + 4 Phosphate + PPi  (cytosol)

106. CDP diacylglycerol inositon 3-phosphatidyltransferase
   L-Inositol + CDP-1,2-dihexadecanoylglycerol <=> CMP + H+ + 1-Phosphatidyl-myo-inositol  (cytosol)

107. phospholipase C
   1-Phosphatidyl-myo-inositol + H2O <=> Inositol 1-phosphate + 1,2-Diacyl-sn-glycerol dihexadecanoyl + H+  (cytosol)

108. palmitoyl-UDP-glucosyltransferase (monoglucosyl)
   UDP-glucose + 1,2-Diacyl-sn-glycerol dihexadecanoyl <=> Monoglucosyl-1,2 dipalmitoylglycerol + UDP  (cytosol)

109. palmitoyl-UDP-glucosyltransferase (diglucosyl)
   UDP-glucose + Monoglucosyl-1,2 dipalmitoylglycerol <=> Diglucosyl-1,2 dipalmitoylglycerol + UDP  (cytosol)

110. stearoyl-1-acylglycerol-3-phosphate O-acyltransferase, EC 2.3.1.51
   1-octadecanoyl-sn-glycerol 3-phosphate + H+ + strcoa <=> 1,2-dioctadecanoyl-sn-glycerol 3-phosphate + CoA  (cytosol)

111. cardiolipin hydrolase (periplasm, n-C18:0)
   cardiolipin tetraoctadecanoyl + H2O <=> 1,2-dioctadecanoyl-sn-glycerol 3-phosphate + Phosphatidylglycerol dioctadecanoyl  (cytosol)

112. cardiolipin synthase (periplasmic, n-C18:0)
   2 Phosphatidylglycerol dioctadecanoyl <=> cardiolipin tetraoctadecanoyl + Glycerol  (cytosol)

113. rxn06477
   Cycloartenol <=> Zymosterol  (cytosol)

114. rxn03190, EC 1.1.1.170, 1.1.1.270, 1.14.13.72
   Zymosterol + 2 CO2 => 6 NADPH + 6 O2 + 6 H+  (cytosol)

115. myristoyl-UDP-glucosyltransferase (monoglucosyl)
   UDP-glucose + 1,2-Diacyl-sn-glycerol ditetradecanoyl <=> Monoglucosyl-1,2 dimyristoylglycerol + UDP  (cytosol)

116. myristoyl-UDP-glucosyltransferase (diglucosyl)
   UDP-glucose + Monoglucosyl-1,2 dimyristoylglycerol <=> Diglucosyl-1,2 dimyristoylglycerol + UDP  (cytosol)

117. Pyridoxal 5'-Phosphate Synthase (Glutamine Hydrolyzing), EC 4.3.3.6
   NH3 + ribose-5-phosphate + Glyceraldehyde3-phosphate => 4 H2O + Phosphate + Pyridoxal phosphate + H+  (cytosol)

118. rxn40643_c, EC 1.14.14.47
   3 Reduced-flavodoxins + 4 O2 + 2 L-Arginine + 4 H+ <=> 3 Oxidized-flavodoxins + 4 H2O + 2 Citrulline + 2 NO  (cytosol)

Genes: dai:Desaci_3292, mhg:MHY_23930, mhg:MHY_23720, mhg:MHY_23730, mfun:GXM21_11145, mhg:MHY_02330, fpn:ABE65_014095, mhg:MHY_01740, psf:PSE_3210, mfun:GXM21_09135, lsz:JCM16776_1286, mhg:MHY_22820, now:GBF35_11770, noa:BKM31_32915, wsu:WS0344, tjr:TherJR_1765, csn:Cyast_1025, ges:VT84_11865, sus:Acid_4616, mbu:Mbur_2108, awa:AA650_14330, din:Selin_2550, mhor:MSHOH_2111, vni:VIBNI_A3885, mpul:BLA55_01335, dav:DESACE_09490, dwd:DSCW_41890, mhg:MHY_05860, ttm:Tthe_2752, phy:AJ81_04495, bvo:Pan97_09500, mfun:GXM21_12510, mhg:MHY_06440, mfun:GXM21_00195, kst:KSMBR1_2007, mfun:GXM21_05530, mfun:GXM21_05360, dal:Dalk_2742, ssm:Spirs_2422, mhg:MHY_23870, mfun:GXM21_09010, mfun:GXM21_03080, dgi:Desgi_1430, gac:GACE_0797, mhg:MHY_24560, cale:FDN13_09785, ctc:CTC_01387, mfun:GXM21_01420, mbn:Mboo_1230, mfun:GXM21_01425, mhg:MHY_12350, mhg:MHY_18160, mfun:GXM21_08545, mhg:MHY_18150, mhg:MHY_23100, mhg:MHY_25080, mhg:MHY_19560, tpz:Tph_c02620, aar:Acear_1269, bwe:BcerKBAB4_1576, dku:Desku_2110, mfun:GXM21_11215, mfun:GXM21_08905, mfun:GXM21_06390, pms:KNP414_06452, sgy:Sgly_0529, pmw:B2K_16365, cth:Cthe_0605, dmi:Desmer_1555, mhg:MHY_28570, apv:Apar_0977, fmg:HYN48_03960, mhg:MHY_01570, fgg:FSB75_17425, mhg:MHY_19880, cad:Curi_c25190, brk:CWS35_01960, cfus:CYFUS_006199, ipo:Ilyop_2848, och:CES85_5323, apt:APA01_11630, pmob:HG718_01310, tmo:TMO_0687, dat:HRM2_16600, nth:Nther_0880, byl:A4V09_05170, mfun:GXM21_04645, mhg:MHY_09930, mfun:GXM21_06555, mhg:MHY_05380, mhg:MHY_05400, mhg:MHY_05390, mfun:GXM21_12325, mhg:MHY_06030, dsf:UWK_00711, hbu:Hbut_1330, mhg:MHY_16240, fnu:FN0907, gps:C427_2921, mhg:MHY_23800, psn:Pedsa_0233, mhg:MHY_18010, mfun:GXM21_03380, mfun:GXM21_02965, mhg:MHY_19910, rch:RUM_05620, mhg:MHY_04820, mfun:GXM21_00700, mhg:MHY_29120, pecq:AD017_30410, mhg:MHY_09880, mhg:MHY_04720, ckn:Calkro_1510, sta:STHERM_c19760, mfun:GXM21_07200, rum:CK1_15360, mhg:MHY_28160, mhg:MHY_27260, mhg:MHY_17160, mfun:GXM21_03925, mfun:GXM21_11540, mfun:GXM21_11525, dfg:B0537_07160, aarg:Aargi30884_12090, rum:CK1_05510, mfun:GXM21_04110, dtn:DTL3_1755, dpg:DESPIGER_0862, pmz:HMPREF0659_A5818, labp:FJ695_01545, mfun:GXM21_08495, csep:CP523_07965, mfun:GXM21_10830, mhg:MHY_01400, mfun:GXM21_11140, nga:Ngar_c06000, noh:G5V57_16060, fper:ACH24_00555, mhg:MHY_28860, cbe:Cbei_0735, sya:A6768_08575, stp:Strop_0082, pca:Pcar_2506, apn:Asphe3_04040, slp:Slip_0232, mgos:DIU38_006105, bgy:BGLY_4536, mhg:MHY_05050, mfun:GXM21_02290, sgb:WQO_33810, psu:Psesu_2996, mfun:GXM21_10990, mhg:MHY_28220, mtu:Rv0806c, lagg:B0E33_10030